418136.12 (emmamglass/PATHGENN): Fructose and mannose metabolism
Organism: Francisella tularensis subsp. tularensis WY96-3418
9 reactions and 11 genes.
The model file names no subsystems; reactions are grouped by the subsystem or pathway that their identifiers have in BiGG, VMH, KEGG or MetaCyc, so a group may be only a fragment of its pathway.
Gene identifiers with a prefix, such as marf:CJ739_2575, appear to be sequence matches in KEGG and can belong to other species.

1. beta-D-Fructan fructohydrolase, EC 3.2.1.80
   Levan + H2O <=> D-Fructose  (cytosol)
   Genes: marf:CJ739_2575

2. ATP:D-fructose 6-phosphotransferase, EC 2.7.1.1, 2.7.1.4
   ATP + D-Fructose <=> ADP + H+ + 6-O-phosphonato-beta-D-fructofuranose  (cytosol)
   Genes: ftw:FTW_1497

3. D-mannose-6-phosphate aldose-ketose-isomerase, EC 5.3.1.8
   D-mannose-6-phosphate <=> 6-O-phosphonato-beta-D-fructofuranose  (cytosol)
   Genes: bdq:CIK05_07045 or ftq:RO31_1016

4. Protein-N(pai)-phosphohistidine:sugar N(pai)-phosphotransferase, EC 2.7.1.69
   Protein N-pros-phosphohistidine + D-Fructose <=> Protein histidine + D-fructose-1-phosphate  (cytosol)
   Genes: aui:APT62_07080

5. D-Fructose 1-phosphate D-glyceraldehyde-3-phosphate-lyase, EC 4.1.2.13
   D-fructose-1-phosphate <=> Glycerone-phosphate + D-Glyceraldehyde  (cytosol)
   Genes: ftu:FTT_1365c

6. L-Fuculose-1-Phosphate Lactaldehyde-Lyase, EC 4.1.2.17
   L-Fuculose1-phosphate <=> L-Lactaldehyde + Glycerone-phosphate  (cytosol)
   Genes: achr:C2U31_26965

7. Mannose-1-Phosphate Guanylyltransferase, EC 2.7.7.13
   D-Mannose1-phosphate + GTP => GDP-mannose + PPi  (cytosol)
   Genes: ful:C4N20_04100 or bdq:CIK05_07045 or ftw:FTW_0453

8. GDP-D-mannose 4,6-dehydratase, EC 4.2.1.47
   GDP-mannose => GDP-4-dehydro-D-rhamnose + H2O  (cytosol)
   Genes: hty:BN2458_PEG0800

9. D-Mannose 6-phosphate 1,6-phosphomutase, EC 5.4.2.8
   D-Mannose1-phosphate <=> D-mannose-6-phosphate  (cytosol)
   Genes: ftw:FTW_0452

Genes: marf:CJ739_2575, ful:C4N20_04100, bdq:CIK05_07045, ftw:FTW_0453, ftq:RO31_1016, achr:C2U31_26965, hty:BN2458_PEG0800, ftw:FTW_0452, ftu:FTT_1365c, ftw:FTW_1497, aui:APT62_07080